Cardiolipin Biosynthesis CL(i-16:0/17:0/18:0/i-18:0) (PW323577)

Organism: Mus musculus
Category: Metabolic
Propagated by homology from PW239578

Description
Cardiolipin (CL) is an important component of the inner mitochondrial membrane where it constitutes about 20% of the total lipid composition. It is essential for the optimal function of numerous enzymes that are involved in mitochondrial energy metabolism (Wikipedia). Cardiolipin biosynthesis occurs mainly in the mitochondria, but there also exists an alternative synthesis route for CDP-diacylglycerol that takes place in the endoplasmic reticulum. This second route may supplement this pathway. All membrane-localized enzymes are coloured dark green in the image. First, dihydroxyacetone phosphate (or glycerone phosphate) from glycolysis is used by the cytosolic enzyme glycerol-3-phosphate dehydrogenase [NAD(+)] to synthesize sn-glycerol 3-phosphate. Second, the mitochondrial outer membrane enzyme glycerol-3-phosphate acyltransferase esterifies an acyl-group to the sn-1 position of sn-glycerol 3-phosphate to form 1-acyl-sn-glycerol 3-phosphate (lysophosphatidic acid or LPA). Third, the enzyme 1-acyl-sn-glycerol-3-phosphate acyltransferase converts LPA into phosphatidic acid (PA or 1,2-diacyl-sn-glycerol 3-phosphate) by esterifying an acyl-group to the sn-2 position of the glycerol backbone. PA is then transferred to the inner mitochondrial membrane to continue cardiolipin synthesis. Fourth, magnesium-dependent phosphatidate cytidylyltransferase catalyzes the conversion of PA into CDP-diacylglycerol. Fifth, CDP-diacylglycerol--glycerol-3-phosphate 3-phosphatidyltransferase synthesizes phosphatidylglycerophosphate (PGP). Sixth, phosphatidylglycerophosphatase and protein-tyrosine phosphatase dephosphorylates PGP to form phosphatidylglycerol (PG). Last, cardiolipin synthase catalyzes the synthesis of cardiolipin by transferring a phosphatidyl group from a second CDP-diacylglycerol to PG. It requires a divalent metal cation cofactor.

Proteins
Glycerol-3-phosphate dehydrogenase [NAD(+)], cytoplasmic (Gpd1, P13707); Glycerol-3-phosphate dehydrogenase [NAD(+)], cytoplasmic (Gpd1, Q5DTS5); 1-Acyl-sn-glycerol-3-phosphate acyltransferase epsilon (Agpat5, Q9D1E8); 1-acyl-sn-glycerol-3-phosphate acyltransferase epsilon (Agpat5, Q8CGN6); Phosphatidate cytidylyltransferase 2 (Cds2, Q99L43); Phosphatidate cytidylyltransferase 2 (Cds2, Q6NSU1); CDP-diacylglycerol--glycerol-3-phosphate 3-phosphatidyltransferase, mitochondrial (Pgs1, Q8BHF7); CDP-diacylglycerol--glycerol-3-phosphate 3-phosphatidyltransferase, mitochondrial (Pgs1, Q8R4R7); Phosphatidylglycerophosphatase and protein-tyrosine phosphatase 1 (Ptpmt1, Q66GT5); Phosphatidylglycerophosphatase and protein-tyrosine phosphatase 1 (Ptpmt1, Q9D622); Glycerol-3-phosphate acyltransferase; Cardiolipin synthase

Genes in the diagram
Gpam, Crls1

Metabolites
Coenzyme A; Cytidine monophosphate; Cytidine triphosphate; Dihydroxyacetone phosphate; Glycerol 3-phosphate; Heptadecanoyl-CoA; Hydrogen Ion; Isohexadecanoyl-CoA; NAD; NADH; PG(16:0/16:0); Phosphate; Pyrophosphate; Water

Reactions among these elements
1. Dihydroxyacetone phosphate + NADH => Glycerol 3-phosphate + NAD; catalysed by Glycerol-3-phosphate dehydrogenase [NAD(+)], cytoplasmic (Gpd1)